One subsystem of iECO111_1330 (pascalaldo/bigg_models_data), a genome-scale metabolic model of an organism or community that the file does not name: 9 reactions and 12 genes.
The model file names no subsystems; reactions are grouped by the subsystem or pathway that their identifiers have in BiGG, VMH, KEGG or MetaCyc, so a group may be only a fragment of its pathway.

1. alanine racemase, EC 5.1.1.1
   L-Alanine <-> D-Alanine  (cytosol)
   Genes: ECO111_1519 or ECO111_4927

2. D-Amino acid dehydrogenase, EC 1.4.99.1
   D-Alanine + Flavin adenine dinucleotide oxidized + H2O -> Flavin adenine dinucleotide reduced + Ammonium + Pyruvate  (cytosol)
   Genes: ECO111_1518

3. L-alanine transaminase, EC 2.6.1.2
   2-Oxoglutarate + L-Alanine <-> L-Glutamate + Pyruvate  (cytosol)
   Genes: ECO111_3038 or ECO111_3115

4. aspartate transaminase, EC 2.6.1.1
   2-Oxoglutarate + L-Aspartate <-> L-Glutamate + Oxaloacetate  (cytosol)
   Genes: ECO111_0996

5. L-asparaginase, EC 3.5.1.1, 3.5.1.38, 3.5.5.4
   L-Asparagine + H2O -> L-Aspartate + Ammonium  (periplasm)
   Genes: ECO111_3708

6. L-asparaginase, EC 3.5.1.1, 3.5.1.38, 3.5.5.4
   L-Asparagine + H2O -> L-Aspartate + Ammonium  (cytosol)
   Genes: ECO111_2278 or ECO111_0896

7. asparagine synthase (glutamine-hydrolysing), EC 6.3.5.4
   L-Aspartate + ATP + L-Glutamine + H2O -> AMP + L-Asparagine + L-Glutamate + H+ + Diphosphate  (cytosol)
   Genes: ECO111_0693

8. asparagine synthetase, EC 6.3.1.1, 6.3.5.4
   L-Aspartate + ATP + Ammonium -> AMP + L-Asparagine + H+ + Diphosphate  (cytosol)
   Genes: ECO111_4578

9. L-aspartase, EC 4.3.1.1
   L-Aspartate -> Fumarate + Ammonium  (cytosol)
   Genes: ECO111_5074

Genes: ECO111_1519, ECO111_4927, ECO111_3038, ECO111_3115, ECO111_2278, ECO111_0896, ECO111_3708, ECO111_0693, ECO111_4578, ECO111_5074, ECO111_0996, ECO111_1518

Subsystem: Alanine and Aspartate Metabolism